1196181.4 (emmamglass/PATHGENN): Selenocompound metabolism
Organism: Listeria monocytogenes serotype 1/2a str. 04-5457
8 reactions and 25 genes.
The model file names no subsystems; reactions are grouped by the subsystem or pathway that their identifiers have in BiGG, VMH, KEGG or MetaCyc, so a group may be only a fragment of its pathway.
Gene identifiers with a prefix, such as rpe:RPE_1761, appear to be sequence matches in KEGG and can belong to other species.

- Selenate + ATP <=> PPi + Adenylylselenate in the cytosol. ATP:selenate adenylyltransferase (EC 2.7.7.4), encoded by rpe:RPE_1761 or fer:FNB15_04195 or bsk:BCA52141_I1379 or pmob:HG718_01310 or nio:NITINOP_1277 or dvn:HQ394_03370.
- Selenite + 3 NADPH + 4 H+ <=> 3 H2O + 3 NADP + Selenide in the cytosol. Hydrogen selenide:NADP+ oxidoreductase (EC 1.8.1.-, 1.8.1.9), encoded by chg:AXF12_10775 or elm:ELI_0642 or lmo:lmo2478 or mvq:MYVA_2637 or git:C6V83_10585 or rop:ROP_71870 or cte:CT1512 or tfa:BW733_11380 or hcv:FTV88_2844.
- Selenide + H2O + ATP <=> Selenophosphate + Phosphate + AMP + H+ in the cytosol. Selenide,Water Dikinase (EC 2.7.9.3), encoded by mbs:MRBBS_2005.
- Methylselenic acid + 2 NADPH + 3 H+ <=> Methaneselenol + 2 H2O + 2 NADP in the cytosol. methaneselenol:NADP+ oxidoreductase (EC 1.8.1.9), encoded by chg:AXF12_10775 or elm:ELI_0642 or lmo:lmo2478 or mvq:MYVA_2637 or git:C6V83_10585 or rop:ROP_71870 or cte:CT1512 or tfa:BW733_11380 or hcv:FTV88_2844.
- Selenomethionine + H2O <=> Methaneselenol + NH3 + 2-Oxobutyrate in the cytosol. Selenomethionine methanethiol-lyase (deaminating) (EC 4.4.1.1, 4.4.1.11), encoded by rfr:Rfer_4139.
- Selenocysteine + O-Phosphorylhomoserine <=> Phosphate + Selenocystathionine in the cytosol. O-phosphorylhomoserine phosphate-lyase (adding selenocysteine) (EC 2.5.1.48), encoded by lmo:lmo1680.
- Selenocystathionine + H2O <=> NH3 + Pyruvate + Selenohomocysteine in the cytosol. Selenocystathionine L-homocysteine-lyase (deaminating) (EC 4.4.1.8), encoded by lmn:LM5578_1826 or fia:NA23_01565 or lmn:LM5578_2569.
- Selenohomocysteine + 5-Methyltetrahydropteroyltri-L-glutamate <=> Selenomethionine + Tetrahydropteroyltri-L-glutamate in the cytosol. 5-methyltetrahydropteroyltri-L-glutamate:L-selenohomocysteine Se-methyltransferase (EC 2.1.1.13, 2.1.1.14), encoded by lmn:LM5578_0924 or daa:AKL17_2636 or lmr:LMR479A_1780 or sagr:SAIL_20510.

Genes: lmn:LM5578_0924, daa:AKL17_2636, lmr:LMR479A_1780, sagr:SAIL_20510, rpe:RPE_1761, fer:FNB15_04195, bsk:BCA52141_I1379, pmob:HG718_01310, nio:NITINOP_1277, dvn:HQ394_03370, mbs:MRBBS_2005, lmn:LM5578_1826, fia:NA23_01565, lmn:LM5578_2569, chg:AXF12_10775, elm:ELI_0642, lmo:lmo2478, mvq:MYVA_2637, git:C6V83_10585, rop:ROP_71870, cte:CT1512, tfa:BW733_11380, hcv:FTV88_2844, lmo:lmo1680, rfr:Rfer_4139